ModelinRefCondition_pgp181_9_c (bgoli/cbmpy-dev): Lipopolysaccharide Biosynthesis / Recycling
Organism: an organism or community that the file does not name
5 reactions.
The model file names no subsystems; reactions are grouped by the subsystem or pathway that their identifiers have in BiGG, VMH, KEGG or MetaCyc, so a group may be only a fragment of its pathway.

1. UDP-N-acetylglucosamine acyltransferase, EC 2.3.1.129
   (R)-3-Hydroxytetradecanoyl-[acyl-carrier protein] + UDP-N-acetyl-D-glucosamine <=> acyl carrier protein + UDP-3-O-(3-hydroxytetradecanoyl)-N-acetylglucosamine  (cytosol)

2. UDP-3-O-acetylglucosamine deacetylase, EC 3.5.1.108
   H2O + UDP-3-O-(3-hydroxytetradecanoyl)-N-acetylglucosamine => Acetate + UDP-3-O-(3-hydroxytetradecanoyl)-D-glucosamine  (cytosol)

3. UDP-3-O-(3-hydroxymyristoyl)glucosamine acyltransferase, EC 2.3.1.191
   (R)-3-Hydroxytetradecanoyl-[acyl-carrier protein] + UDP-3-O-(3-hydroxytetradecanoyl)-D-glucosamine => H+ + acyl carrier protein + UDP-2,3-bis(3-hydroxytetradecanoyl)glucosamine  (cytosol)

4. UDP-sugar hydrolase, EC 3.6.1.54
   H2O + UDP-2,3-bis(3-hydroxytetradecanoyl)glucosamine => 2 H+ + 2,3-Bis(3-hydroxytetradecanoyl)-beta-D-glucosaminyl 1-phosphate + UMP  (cytosol)

5. Lipid A disaccaride synthase, EC 2.4.1.182
   2,3-Bis(3-hydroxytetradecanoyl)-beta-D-glucosaminyl 1-phosphate + UDP-2,3-bis(3-hydroxytetradecanoyl)glucosamine => H+ + UDP + Lipid A Disaccharide  (cytosol)